Tyrosine metabolism in Bacteroides eggerthii 1_2_48FAA
Subsystem of AGORA 1.03 Bacteroides eggerthii 1_2_48FAA, a genome-scale metabolic model of Bacteroides eggerthii 1_2_48FAA. It holds 6 reactions and 3 genes.

1. Arogenate dehydrogenase (NAD+)
   L-Arogenate + NAD+ <=> CO2 + NADH + L-tyrosine  (cytosol)
   Genes: 665953.3.peg.1986

2. Tyrosine Transaminase, EC 2.6.1.1, 2.6.1.5, 2.6.1.57
   2-Oxoglutarate + L-tyrosine <=> 3-(4-hydroxyphenyl)pyruvate + L-glutamate(1-)  (cytosol)
   Genes: 665953.3.peg.205 or 665953.3.peg.3226

3. indolepyruvate ferredoxin oxidoreductase (hydroxyphenylpyvurate)
   3-(4-hydroxyphenyl)pyruvate + CoA + Oxidized ferredoxin + H+ <=> CO2 + Reduced ferredoxin + 4-Hydroxyphenylacetyl-CoA  (cytosol)

4. phenylacetate-CoA ligase (hydroxyphenylacetate)
   4-hydroxyphenylacetate + ATP + CoA <=> AMP + 4-Hydroxyphenylacetyl-CoA + Diphosphate  (cytosol)

5. prephenate dehydrogenase, EC 1.3.1.12
   NAD+ + Prephenate => 3-(4-hydroxyphenyl)pyruvate + CO2 + NADH  (cytosol)
   Genes: 665953.3.peg.1986

6. PrephenateNADP+ oxidoreductase(decarboxylating), EC 1.3.1.13
   NADP+ + Prephenate => 3-(4-hydroxyphenyl)pyruvate + CO2 + NADPH  (cytosol)
   Genes: 665953.3.peg.1986